bin_5_unicycler (gzampieri/coco_paper): Methionine Metabolism
Organism: an organism or community that the file does not name
10 reactions and 5 genes.
The model file names no subsystems; reactions are grouped by the subsystem or pathway that their identifiers have in BiGG, VMH, KEGG or MetaCyc, so a group may be only a fragment of its pathway.

reaction | equation | compartment | EC | gene rule | PMID
Homoserine O trans acetylase | Acetyl-CoA + L-Homoserine <-> CoA + O Acetyl L homoserine | cytosol | 2.3.1.31 | bin_5_unicycler__1_624 | -
O acetylhomoserine  thiol  lyase | Hydrogen sulfide + O Acetyl L homoserine -> Acetate + H+ + L-Homocysteine | cytosol | 2.5.1.49 | - | -
Adenosylhomocysteinase | S-Adenosyl-L-homocysteine + H2O <-> Adenosine + L-Homocysteine | cytosol | 3.3.1.1 | bin_5_unicycler__1_950 | -
Methionine synthase | 5-Methyltetrahydrofolate + L-Homocysteine -> H+ + L-Methionine + 5,6,7,8-Tetrahydrofolate | cytosol | 2.1.1.13 | bin_5_unicycler__1_606 | -
Methionine adenosyltransferase | ATP + H2O + L-Methionine -> S-Adenosyl-L-methionine + Phosphate + Diphosphate | cytosol | 2.5.1.6 | bin_5_unicycler__1_949 | -
Cytosine 5 methyltransferase | S-Adenosyl-L-methionine + Cytosine <-> S-Adenosyl-L-homocysteine + H+ + 5-Methylcytosine | cytosol | 2.1.1.37 | - | -
Methionine oxidation (spontaneous) | Hydrogen peroxide + L-Methionine -> H2O + L-Methionine Sulfoxide | cytosol | - | none (spontaneous) | -
L-methionine-S-oxide reductase | L-Methionine Sulfoxide + Reduced thioredoxin -> H2O + L-Methionine + Oxidized thioredoxin | cytosol | 1.8.4.14 | bin_5_unicycler__1_1270 | -
Methionine oxidation 2 (spontaneous) | Hydrogen peroxide + L-Methionine -> H2O + L-methionine-R-sulfoxide | cytosol | - | none (spontaneous) | -
L-methionine-R-sulfoxide reductase | L-methionine-R-sulfoxide + Reduced thioredoxin -> H2O + L-Methionine + Oxidized thioredoxin | cytosol | 1.8.4.14 | bin_5_unicycler__1_1270 | -